A KEGG organism pathway
Organism: Glaesserella parasuis ZJ0906 (Prokaryotes > Bacteria > other Gammaproteobacteria > Glaesserella)
Derived from the reference map by orthology, which does not show that the pathway is active here.

Reactions
* UDP-N-acetyl-D-glucosamine + di-trans,poly-cis-Undecaprenyl phosphate => N-Acetyl-alpha-D-glucosaminyl-diphospho-ditrans,octacis-undecaprenol. UDP-N-acetyl-D-glucosamine + di-trans,poly-cis-Undecaprenyl phosphate <=> N-Acetyl-alpha-D-glucosaminyl-diphospho-ditrans,octacis-undecaprenol + UMP (R12859, EC 2.7.8.33). Catalysed by UDP-GlcNAc:undecaprenyl-phosphate/decaprenyl-phosphate GlcNAc-1-phosphate transferase: K756_11795.
* UDP-N-acetyl-alpha-D-glucosamine => UDP-2-acetamido-4-dehydro-2,6-dideoxyglucose. UDP-N-acetyl-alpha-D-glucosamine <=> UDP-2-acetamido-4-dehydro-2,6-dideoxyglucose + H2O (R10266, EC 4.2.1.135). Catalysed by UDP-N-acetylglucosamine 4,6-dehydratase: K756_06875.

This pathway is Teichoic acid biosynthesis - Glaesserella parasuis ZJ0906.
KEGG pathway hpaz00552
Class: Metabolism > Glycan biosynthesis and metabolism
